Ubiquinone and other terpenoid-quinone biosynthesis in Actinomyces georgiae DSM 6843
Subsystem of AGORA 1.03 Actinomyces georgiae DSM 6843, a genome-scale metabolic model of Actinomyces georgiae DSM 6843. It holds 19 reactions and 7 genes.

- 4-hydroxybenzoate + all-trans-Octaprenyl diphosphate -> 3-Octaprenyl-4-hydroxybenzoate + Diphosphate in the cytosol. Hydroxybenzoate octaprenyltransferase (EC 2.5.1.39), encoded by unknown gene.
- 3-Octaprenyl-4-hydroxybenzoate + proton -> 2-Octaprenylphenol + carbon dioxide in the cytosol. Octaprenyl-hydroxybenzoate decarboxylase (EC 4.1.1.98), encoded by unknown gene.
- 2-Octaprenylphenol + 2 ATP + 3 Water + Nicotinamide adenine dinucleotide -> 2-Octaprenyl-6-hydroxyphenol + 2 ADP + 3 proton + Nicotinamide adenine dinucleotide - reduced + 2 hydrogenphosphate in the cytosol. 2-Octaprenylphenol hydroxylase (anaerobic), no gene assigned.
- 2-Octaprenyl-6-hydroxyphenol + S-Adenosyl-L-methionine -> 2-Octaprenyl-6-methoxyphenol + S-Adenosyl-L-homocysteine + proton in the cytosol. 2-octaprenyl-6-hydroxyphenol methylase (EC 2.1.1.222), encoded by unknown gene.
- 2-Octaprenyl-6-methoxyphenol + 2 ATP + 3 Water + Nicotinamide adenine dinucleotide -> 2-Octaprenyl-6-methoxy-1,4-benzoquinol + 2 ADP + 3 proton + Nicotinamide adenine dinucleotide - reduced + 2 hydrogenphosphate in the cytosol. 2-octaprenyl-6-methoxyphenol hydroxylase (anaerobic), no gene assigned.
- 2-Octaprenyl-6-methoxy-1,4-benzoquinol + S-Adenosyl-L-methionine -> 2-Octaprenyl-3-methyl-6-methoxy- 1,4-benzoquinol + S-Adenosyl-L-homocysteine + proton in the cytosol. 2-Octaprenyl-6-methoxy-benzoquinol methylase (EC 2.1.1.201), no gene assigned.
- 2-Octaprenyl-3-methyl-6-methoxy- 1,4-benzoquinol + 2 ATP + 3 Water + Nicotinamide adenine dinucleotide -> 2-Octaprenyl-3-methyl-5-hydroxy-6-methoxy-1,4-benzoquinol + 2 ADP + 3 proton + Nicotinamide adenine dinucleotide - reduced + 2 hydrogenphosphate in the cytosol. 2-Octaprenyl-3-methyl-6-methoxy-1,4-benzoquinol hydroxylase (anaerobic), no gene assigned.
- 2-Octaprenyl-3-methyl-5-hydroxy-6-methoxy-1,4-benzoquinol + S-Adenosyl-L-methionine -> S-Adenosyl-L-homocysteine + proton + Ubiquinol-8 in the cytosol. 3-Dimethylubiquinonol 3-methyltransferase (EC 2.1.1.64), no gene assigned.
- S-Adenosyl-L-homocysteine + proton + Menaquinone 7 -> 2-Demethylmenaquinone 7 + S-Adenosyl-L-methionine in the cytosol. S-adenosylmethione:2-demthylmenaquinone methyltransferase (menaquinone 7), reversed, encoded by unknown gene.
- 2-Demethylmenaquinone 7 + carbon dioxide + Nicotinamide adenine dinucleotide - reduced + Diphosphate -> 1,4-Dihydroxy-2-naphthoate + all-trans-Heptaprenyl diphosphate + Nicotinamide adenine dinucleotide in the cytosol. 1,4-dihydroxy-2-naphthoate polyprenyltransferase, encoded by unknown gene.
- 1,4-Dihydroxy-2-naphthoate + Phytyl diphosphate <-> carbon dioxide + Demethylphylloquinone + proton + Diphosphate in the cytosol. 1,4-dihydroxy-2-naphthoate octaprenyltransferase (EC 2.5.1.74), encoded by g.207006.CDS.986.
- S-Adenosyl-L-methionine + Demethylphylloquinone <-> S-Adenosyl-L-homocysteine + proton + phylloquinone in the cytosol. 2-heptaprenyl-1,4-naphthoquinone methyltransferase (EC 2.1.1.163), encoded by g.207006.CDS.1609.
- 2-Demethylmenaquinone 8 + S-Adenosyl-L-methionine <-> S-Adenosyl-L-homocysteine + proton + Menaquinone 8 in the cytosol. S-adenosylmethione:2-demthylmenaquinone methyltransferase (menaquinone 8), encoded by g.207006.CDS.1609.
- 1,4-Dihydroxy-2-naphthoate + proton + all-trans-Octaprenyl diphosphate -> 2-Demethylmenaquinol 8 + carbon dioxide + Diphosphate in the cytosol. 1,4-dihydroxy-2-naphthoate octaprenyltransferase (EC 2.5.1.74), encoded by g.207006.CDS.986.
- chorismate <-> Isochorismate in the cytosol. isochorismate synthase (EC 5.4.4.2), encoded by g.207006.CDS.1749.
- 2-Oxoglutarate + proton + Isochorismate -> 2-Succinyl-5-enolpyruvyl-6-hydroxy-3-cyclohexene-1-carboxylate + carbon dioxide in the cytosol. 2-succinyl-5-enolpyruvyl-6-hydroxy-3-cyclohexene-1-carboxylic-acid synthase, encoded by g.207006.CDS.1115.
- 2-Succinyl-6-hydroxy-2,4-cyclohexadiene-1-carboxylate -> Water + o-Succinylbenzoate in the cytosol. O-succinylbenzoate-CoA synthase (EC 4.2.1.113), encoded by g.207006.CDS.1376.
- ATP + Coenzyme A + o-Succinylbenzoate -> AMP + Diphosphate + O-Succinylbenzoyl-CoA in the cytosol. o-succinylbenzoate-CoA ligase (EC 6.2.1.26), encoded by g.207006.CDS.1134.
- O-Succinylbenzoyl-CoA -> Coenzyme A + 1,4-Dihydroxy-2-naphthoate in the cytosol. naphthoate synthase (EC 4.1.3.36), encoded by g.207006.CDS.1608.